Glycerophospholipid metabolism in Cutibacterium acnes J139 (part 2 of 2)
Subsystem of AGORA2 Cutibacterium acnes J139, a genome-scale metabolic model of Cutibacterium acnes J139, version 2.01. It holds 161 reactions and 64 genes.

reaction | equation | compartment | EC | gene rule | PMID
DASYNAI15: anteisopentadecanoyl-phosphatidate cytidylyltransferase | CTP + H+ + 1,2-dianteisopentadecanoyl-sn-glycerol 3-phosphate (12-methyl-tetradecanoyl, anteiso-C15) => CDP-1,2-dianteisopentadecanoylglycerol (12-methyl-tetradecanoyl, anteiso-C15) + Diphosphate | cytosol | 2.7.7.41 | HMPREF9206_RS02930 or WP_002514330.1 | -
DASYN120: CDP-diacylglycerol synthetase (n-C12:0) | CTP + H+ + 1,2-didodecanoyl-sn-glycerol 3-phosphate => CDP-1,2-didodecanoylglycerol + Diphosphate | cytosol | 2.7.7.41 | HMPREF9206_RS02930 or WP_002514330.1 | -
AGPAT140: 1-tetradecanoyl-sn-glycerol 3-phosphate O-acyltransferase (n-C14:0) | 1-tetradecanoyl-sn-glycerol 3-phosphate + Myristoyl-ACP (n-C14:0ACP) => acyl carrier protein + 1,2-ditetradecanoyl-sn-glycerol 3-phosphate | cytosol | 2.3.1.51 | HMPREF9206_RS07245 or HMPREF9206_RS03605 or WP_002513960.1 or WP_002513331.1 or HMPREF9206_RS04510 or WP_002514184.1 | -
AGPAT141: 1-tetradec-7-enoyl-sn-glycerol 3-phosphate O-acyltransferase (n-C14:1) | 1-tetradec-7-enoyl-sn-glycerol 3-phosphate + cis-tetradec-7-enoyl-[acyl-carrier protein] (n-C14:1) => acyl carrier protein + 1,2-ditetradec-7-enoyl-sn-glycerol 3-phosphate | cytosol | 2.3.1.51 | HMPREF9206_RS04510 or WP_002514184.1 or HMPREF9206_RS03605 or WP_002513960.1 or WP_002513331.1 or HMPREF9206_RS07245 | -
DASYN141: CDP-diacylglycerol synthetase (n-C14:1) | CTP + H+ + 1,2-ditetradec-7-enoyl-sn-glycerol 3-phosphate => CDP-1,2-ditetradec-7-enoylglycerol + Diphosphate | cytosol | 2.7.7.41 | WP_002514330.1 or HMPREF9206_RS02930 | -
AGPAT160: 1-hexadecanoyl-sn-glycerol 3-phosphate O-acyltransferase (n-C16:0) | 1-hexadecanoyl-sn-glycerol 3-phosphate + Palmitoyl-ACP (n-C16:0ACP) => acyl carrier protein + 1,2-dihexadecanoyl-sn-glycerol 3-phosphate | cytosol | 2.3.1.51 | HMPREF9206_RS07245 or WP_002513960.1 or WP_002513331.1 or HMPREF9206_RS03605 or WP_002514184.1 or HMPREF9206_RS04510 | -
AGPAT161: 1-hexadec-7-enoyl-sn-glycerol 3-phosphate O-acyltransferase (n-C16:1) | 1-hexadec-9-enoyl-sn-glycerol 3-phosphate + cis-hexadec-9-enoyl-[acyl-carrier protein] (n-C16:1) => acyl carrier protein + 1,2-dihexadec-9-enoyl-sn-glycerol 3-phosphate | cytosol | 2.3.1.51 | HMPREF9206_RS04510 or WP_002514184.1 or HMPREF9206_RS03605 or WP_002513331.1 or WP_002513960.1 or HMPREF9206_RS07245 | -
DASYN161: CDP-diacylglycerol synthetase (n-C16:1) | CTP + H+ + 1,2-dihexadec-9-enoyl-sn-glycerol 3-phosphate => CDP-1,2-dihexadec-9-enoylglycerol + Diphosphate | cytosol | 2.7.7.41 | WP_002514330.1 or HMPREF9206_RS02930 | -
AGPAT181: 1-octadec-7-enoyl-sn-glycerol 3-phosphate O-acyltransferase (n-C18:1) | 1-octadec-11-enoyl-sn-glycerol 3-phosphate + cis-octadec-11-enoyl-[acyl-carrier protein] (n-C18:1) => acyl carrier protein + 1,2-dioctadec-11-enoyl-sn-glycerol 3-phosphate | cytosol | 2.3.1.51 | HMPREF9206_RS04510 or WP_002514184.1 or HMPREF9206_RS07245 or HMPREF9206_RS03605 or WP_002513960.1 or WP_002513331.1 | -
DASYN181: CDP-diacylglycerol synthetase (n-C18:1) | CTP + H+ + 1,2-dioctadec-11-enoyl-sn-glycerol 3-phosphate => CDP-1,2-dioctadec-11-enoylglycerol + Diphosphate | cytosol | 2.7.7.41 | WP_002514330.1 or HMPREF9206_RS02930 | -
ALAAH: N-Acyl-L-amino-acid amidohydrolase | N-Acyl-L-amino acid + H2O <=> R total + H+ + L-2-Amino acid | cytosol | - | WP_002514064.1 | -
DABGGAH: 1,2-Diacyl-3-beta-D-galactosyl-sn-glycerol acylhydrolase | D-Galactosyldiacylglycerol + 2 H2O <=> Galactosylglycerol + 2 R total + 2 H+ | cytosol | - | WP_032504807.1 or WP_002514532.1 | -
CHCOAL: 6-carboxyhexanoate-CoA ligase | ATP + CoA + Pimelate => AMP + Pimeloyl-CoA + Diphosphate | cytosol | 6.2.1.14 | - | -
DAGK120: diacylglycerol kinase (n-C12:0) | 1,2-Diacyl-sn-glycerol (didodecanoyl, n-C12:0) + ATP => ADP + H+ + 1,2-didodecanoyl-sn-glycerol 3-phosphate | cytosol | 2.7.1.107 | WP_002513622.1 or WP_002514670.1 | -
DAGK140: diacylglycerol kinase (n-C14:0) | 1,2-Diacyl-sn-glycerol (ditetradecanoyl, n-C14:0) + ATP => ADP + H+ + 1,2-ditetradecanoyl-sn-glycerol 3-phosphate | cytosol | 2.7.1.107 | WP_002514670.1 or WP_002513622.1 | -
DAGK141: diacylglycerol kinase (n-C14:1) | 1,2-Diacyl-sn-glycerol (ditetradec-7-enoyl, n-C14:1) + ATP => ADP + H+ + 1,2-ditetradec-7-enoyl-sn-glycerol 3-phosphate | cytosol | 2.7.1.107 | WP_002513622.1 or WP_002514670.1 | -
DAGK160: diacylglycerol kinase (n-C16:0) | 1,2-Diacyl-sn-glycerol (dihexadecanoyl, n-C16:0) + ATP => ADP + H+ + 1,2-dihexadecanoyl-sn-glycerol 3-phosphate | cytosol | 2.7.1.107 | WP_002514670.1 or WP_002513622.1 | -
DAGK161: diacylglycerol kinase (n-C16:1) | 1,2-Diacyl-sn-glycerol (dihexadec-9-enoyl, n-C16:1) + ATP => ADP + H+ + 1,2-dihexadec-9-enoyl-sn-glycerol 3-phosphate | cytosol | 2.7.1.107 | WP_002513622.1 or WP_002514670.1 | -
DAGK181: diacylglycerol kinase (n-C18:1) | 1,2-Diacyl-sn-glycerol (dioctadec-11-enoyl, n-C18:1) + ATP => ADP + H+ + 1,2-dioctadec-11-enoyl-sn-glycerol 3-phosphate | cytosol | 2.7.1.107 | WP_002514670.1 or WP_002513622.1 | -
EPCTX: Ethanolamine-Phosphate Cytidylyltransferase | (2-Aminoethyl)phosphonate + CTP + H+ => CMP-2-aminoethylphosphonate + Diphosphate | cytosol | 2.7.7.14 | HMPREF9206_RS05000 | -
GPDDA1: Glycerophosphodiester Phosphodiesterase (Glycerophosphocholine) | sn-Glycero-3-phosphocholine + H2O => Choline + Glycerol 3-phosphate + H+ | cytosol | 3.1.4.2, 3.1.4.46 | WP_002514005.1 or HMPREF9206_RS06635 or HMPREF9206_RS00725 or WP_002514843.1 or WP_002513485.1 | -
CHOLDH: Choline dehydrogenase (NADP) | Choline + NADP+ <=> betaine aldehyde + H+ + NADPH | cytosol | - | HMPREF9206_RS05905 or WP_032499880.1 or WP_032504751.1 or HMPREF9206_RS09905 | -
HMR_0634: Phosphatidylcholine:Sterol O-Acyltransferase | cholesterol + Phosphatidylcholine => lysophosphatidylcholine + cholesterol ester | cytosol | 2.3.1.43 | HMPREF9206_RS00585 or WP_002533364.1 | -
LPCHOL23AM: Lysolecithin 2,3-acylmutase | 2-Acyl-Sn-Glycero-3-Phosphocholine <=> lysophosphatidylcholine | cytosol | - | HMPREF9206_RS00880 or WP_002514806.1 | -
IAPDGK: anteisopentadecanoyl-Diacylglycerol kinase | 1,2-Dianteisopentadecanoyl-sn-glycerol + ATP => ADP + H+ + 1,2-dianteisopentadecanoyl-sn-glycerol 3-phosphate (12-methyl-tetradecanoyl, anteiso-C15) | cytosol | 2.7.1.107 | WP_002514670.1 or WP_002513622.1 | -
IHXDGK: isohexadecanoyl-Diacylglycerol kinase | 1,2-Diisohexadecanoyl-sn-glycerol + ATP => ADP + H+ + 1,2-diisohexadecanoyl-sn-glycerol 3-phosphate (14-methyl-pentadecanoyl, iso-C16) | cytosol | 2.7.1.107 | WP_002514670.1 or WP_002513622.1 | -
IPDGK: isopentadecanoyl-Diacylglycerol kinase | 1,2-Diisopentadecanoyl-sn-glycerol + ATP => ADP + H+ + 1,2-diisopentadecanoyl-sn-glycerol 3-phosphate (13-methyl-tetradecanoyl, iso-C15) | cytosol | 2.7.1.107 | WP_002514670.1 or WP_002513622.1 | -
ITDGK: isotetradecanoyl-Diacylglycerol kinase | 1,2-Diisotetradecanoyl-sn-glycerol + ATP => ADP + H+ + 1,2-diisotetradecanoyl-sn-glycerol 3-phosphate (12-methyl-tridecanoyl, iso-C14) | cytosol | 2.7.1.107 | WP_002514670.1 or WP_002513622.1 | -
LPLIPAL1A120: Lysophospholipase L1 (2-acylglycerophosphotidate, n-C12:0) | 1-acyl-sn-glycerol 3-phosphate(2-) + H2O => laurate + Glycerol 3-phosphate + H+ | cytosol | 3.1.1.5 | (HMPREF9206_RS00110 or HMPREF9206_RS03945 or WP_002522042.1 or WP_002514234.1 or WP_002514573.1) or (HMPREF9206_RS03375 or HMPREF9206_RS01865) | -
LPLIPAL1A140: Lysophospholipase L1 (2-acylglycerophosphotidate, n-C14:0) | 1-tetradecanoyl-sn-glycerol 3-phosphate + H2O => Glycerol 3-phosphate + H+ + tetradecanoate (n-C14:0) | cytosol | 3.1.1.5 | (WP_002514573.1 or WP_002514234.1 or WP_002522042.1 or HMPREF9206_RS00110 or HMPREF9206_RS03945) or (HMPREF9206_RS01865 or HMPREF9206_RS03375) | -
LPLIPAL1A141: Lysophospholipase L1 (2-acylglycerophosphotidate, n-C14:1) | 1-tetradec-7-enoyl-sn-glycerol 3-phosphate + H2O => Glycerol 3-phosphate + H+ + tetradecenoate (n-C14:1) | cytosol | 3.1.1.5 | (WP_002522042.1 or HMPREF9206_RS03945 or HMPREF9206_RS00110 or WP_002514234.1 or WP_002514573.1) or (HMPREF9206_RS03375 or HMPREF9206_RS01865) | -
LPLIPAL1A160: Lysophospholipase L1 (2-acylglycerophosphotidate, n-C16:0) | 1-hexadecanoyl-sn-glycerol 3-phosphate + H2O => Glycerol 3-phosphate + H+ + Hexadecanoate (n-C16:0) | cytosol | 3.1.1.5 | (WP_002514573.1 or WP_002522042.1 or HMPREF9206_RS00110 or HMPREF9206_RS03945 or WP_002514234.1) or (HMPREF9206_RS01865 or HMPREF9206_RS03375) | -
LPLIPAL1A161: Lysophospholipase L1 (2-acylglycerophosphotidate, n-C16:1) | 1-hexadec-9-enoyl-sn-glycerol 3-phosphate + H2O => Glycerol 3-phosphate + H+ + Hexadecenoate (n-C16:1) | cytosol | 3.1.1.5 | (WP_002514234.1 or HMPREF9206_RS03945 or HMPREF9206_RS00110 or WP_002522042.1 or WP_002514573.1) or (HMPREF9206_RS01865 or HMPREF9206_RS03375) | -
LPLIPAL1A181: Lysophospholipase L1 (2-acylglycerophosphotidate, n-C18:1) | 1-octadec-11-enoyl-sn-glycerol 3-phosphate + H2O => Glycerol 3-phosphate + H+ + octadecenoate (n-C18:1) | cytosol | 3.1.1.5 | (WP_002514573.1 or WP_002514234.1 or HMPREF9206_RS03945 or HMPREF9206_RS00110 or WP_002522042.1) or (HMPREF9206_RS03375 or HMPREF9206_RS01865) | -
LPLIPAL1E120: Lysophospholipase L1 (2-acylglycerophosphoethanolamine, n-C12:0) | 1-Acyl-sn-glycero-3-phosphoethanolamine (n-C12:0) + H2O => laurate + sn-Glycero-3-phosphoethanolamine + H+ | cytosol | 3.1.1.5 | (WP_002514234.1 or WP_002522042.1 or HMPREF9206_RS03945 or HMPREF9206_RS00110 or WP_002514573.1) or (HMPREF9206_RS03375 or HMPREF9206_RS01865) | -
GPDDA2: Glycerophosphodiester phosphodiesterase (Glycerophosphoethanolamine) | sn-Glycero-3-phosphoethanolamine + H2O => Ethanolamine + Glycerol 3-phosphate + H+ | cytosol | 3.1.4.46 | WP_002513485.1 or WP_002514005.1 or HMPREF9206_RS06635 or HMPREF9206_RS00725 or WP_002514843.1 | -
LPLIPAL1E140: Lysophospholipase L1 (2-acylglycerophosphoethanolamine, n-C14:0) | 1-Acyl-sn-glycero-3-phosphoethanolamine (n-C14:0) + H2O => sn-Glycero-3-phosphoethanolamine + H+ + tetradecanoate (n-C14:0) | cytosol | 3.1.1.5 | (WP_002514573.1 or HMPREF9206_RS00110 or HMPREF9206_RS03945 or WP_002522042.1 or WP_002514234.1) or (HMPREF9206_RS03375 or HMPREF9206_RS01865) | -
LPLIPAL1E141: Lysophospholipase L1 (2-acylglycerophosphoethanolamine, n-C14:1) | 1-Acyl-sn-glycero-3-phosphoethanolamine (n-C14:1) + H2O => sn-Glycero-3-phosphoethanolamine + H+ + tetradecenoate (n-C14:1) | cytosol | 3.1.1.5 | (WP_002514573.1 or WP_002522042.1 or HMPREF9206_RS03945 or HMPREF9206_RS00110 or WP_002514234.1) or (HMPREF9206_RS03375 or HMPREF9206_RS01865) | -
LPLIPAL1E160: Lysophospholipase L1 (2-acylglycerophosphoethanolamine, n-C16:0) | 1-Acyl-sn-glycero-3-phosphoethanolamine (n-C16:0) + H2O => sn-Glycero-3-phosphoethanolamine + H+ + Hexadecanoate (n-C16:0) | cytosol | 3.1.1.5 | (WP_002514234.1 or WP_002522042.1 or HMPREF9206_RS00110 or HMPREF9206_RS03945 or WP_002514573.1) or (HMPREF9206_RS03375 or HMPREF9206_RS01865) | -
LPLIPAL1E161: Lysophospholipase L1 (2-acylglycerophosphoethanolamine, n-C16:1) | 1-Acyl-sn-glycero-3-phosphoethanolamine (n-C16:1) + H2O => sn-Glycero-3-phosphoethanolamine + H+ + Hexadecenoate (n-C16:1) | cytosol | 3.1.1.5 | (WP_002514573.1 or WP_002522042.1 or HMPREF9206_RS03945 or HMPREF9206_RS00110 or WP_002514234.1) or (HMPREF9206_RS01865 or HMPREF9206_RS03375) | -
LPLIPAL1E180: Lysophospholipase L1 (2-acylglycerophosphoethanolamine, n-C18:0) | 1-Acyl-sn-glycero-3-phosphoethanolamine (n-C18:0) + H2O => sn-Glycero-3-phosphoethanolamine + H+ + octadecanoate (n-C18:0) | cytosol | 3.1.1.5 | (WP_002514573.1 or HMPREF9206_RS00110 or HMPREF9206_RS03945 or WP_002522042.1 or WP_002514234.1) or (HMPREF9206_RS03375 or HMPREF9206_RS01865) | -
LPLIPAL1E181: Lysophospholipase L1 (2-acylglycerophosphoethanolamine, n-C18:1) | 1-Acyl-sn-glycero-3-phosphoethanolamine (n-C18:1) + H2O => sn-Glycero-3-phosphoethanolamine + H+ + octadecenoate (n-C18:1) | cytosol | 3.1.1.5 | (WP_002514573.1 or WP_002514234.1 or WP_002522042.1 or HMPREF9206_RS03945 or HMPREF9206_RS00110) or (HMPREF9206_RS01865 or HMPREF9206_RS03375) | -
LPLIPAL1G120: Lysophospholipase L1 (2-acylglycerophosphoglycerol, n-C12:0) | 1-Acyl-sn-glycero-3-phosphoglycerol (n-C12:0) + H2O => laurate + Glycerophosphoglycerol + H+ | cytosol | 3.1.1.5 | (WP_002514573.1 or WP_002514234.1 or HMPREF9206_RS00110 or HMPREF9206_RS03945 or WP_002522042.1) or (HMPREF9206_RS03375 or HMPREF9206_RS01865) | -
GPDDA4: Glycerophosphodiester phosphodiesterase (Glycerophosphoglycerol) | Glycerophosphoglycerol + H2O => Glycerol 3-phosphate + Glycerol + H+ | cytosol | 3.1.4.46 | HMPREF9206_RS06635 or WP_002514005.1 or HMPREF9206_RS00725 or WP_002514843.1 or WP_002513485.1 | -
LPLIPAL1G140: Lysophospholipase L1 (2-acylglycerophosphoglycerol, n-C14:0) | 1-Acyl-sn-glycero-3-phosphoglycerol (n-C14:0) + H2O => Glycerophosphoglycerol + H+ + tetradecanoate (n-C14:0) | cytosol | 3.1.1.5 | (WP_002522042.1 or HMPREF9206_RS03945 or HMPREF9206_RS00110 or WP_002514234.1 or WP_002514573.1) or (HMPREF9206_RS03375 or HMPREF9206_RS01865) | -
LPLIPAL1G141: Lysophospholipase L1 (2-acylglycerophosphoglycerol, n-C14:1) | 1-Acyl-sn-glycero-3-phosphoglycerol (n-C14:1) + H2O => Glycerophosphoglycerol + H+ + tetradecenoate (n-C14:1) | cytosol | 3.1.1.5 | (WP_002514573.1 or WP_002522042.1 or HMPREF9206_RS00110 or HMPREF9206_RS03945 or WP_002514234.1) or (HMPREF9206_RS03375 or HMPREF9206_RS01865) | -
LPLIPAL1G160: Lysophospholipase L1 (2-acylglycerophosphoglycerol, n-C16:0) | 1-Acyl-sn-glycero-3-phosphoglycerol (n-C16:0) + H2O => Glycerophosphoglycerol + H+ + Hexadecanoate (n-C16:0) | cytosol | 3.1.1.5 | (HMPREF9206_RS00110 or HMPREF9206_RS03945 or WP_002522042.1 or WP_002514234.1 or WP_002514573.1) or (HMPREF9206_RS03375 or HMPREF9206_RS01865) | -
LPLIPAL1G161: Lysophospholipase L1 (2-acylglycerophosphoglycerol, n-C16:1) | 1-Acyl-sn-glycero-3-phosphoglycerol (n-C16:1) + H2O => Glycerophosphoglycerol + H+ + Hexadecenoate (n-C16:1) | cytosol | 3.1.1.5 | (WP_002522042.1 or HMPREF9206_RS03945 or HMPREF9206_RS00110 or WP_002514234.1 or WP_002514573.1) or (HMPREF9206_RS03375 or HMPREF9206_RS01865) | -
LPLIPAL1G180: Lysophospholipase L1 (2-acylglycerophosphoglycerol, n-C18:0) | 1-Acyl-sn-glycero-3-phosphoglycerol (n-C18:0) + H2O => Glycerophosphoglycerol + H+ + octadecanoate (n-C18:0) | cytosol | 3.1.1.5 | (WP_002514573.1 or WP_002514234.1 or WP_002522042.1 or HMPREF9206_RS03945 or HMPREF9206_RS00110) or (HMPREF9206_RS03375 or HMPREF9206_RS01865) | -
LPLIPAL1G181: Lysophospholipase L1 (2-acylglycerophosphoglycerol, n-C18:1) | 1-Acyl-sn-glycero-3-phosphoglycerol (n-C18:1) + H2O => Glycerophosphoglycerol + H+ + octadecenoate (n-C18:1) | cytosol | 3.1.1.5 | (WP_002514573.1 or WP_002522042.1 or HMPREF9206_RS03945 or HMPREF9206_RS00110 or WP_002514234.1) or (HMPREF9206_RS01865 or HMPREF9206_RS03375) | -
LPLIPAL2A120: Lysophospholipase L2 (2-acylglycerophosphotidate, n-C12:0) | 2-dodecanoyl-sn-glycerol 3-phosphate + H2O => laurate + Glycerol 3-phosphate + 2 H+ | cytosol | 3.1.1.5 | (WP_002514234.1 or WP_002522042.1 or HMPREF9206_RS03945 or HMPREF9206_RS00110 or WP_002514573.1) or (HMPREF9206_RS03375 or HMPREF9206_RS01865) | -
LPLIPAL2A140: Lysophospholipase L2 (2-acylglycerophosphotidate, n-C14:0) | 2-tetradecanoyl-sn-glycerol 3-phosphate + H2O => Glycerol 3-phosphate + 2 H+ + tetradecanoate (n-C14:0) | cytosol | 3.1.1.5 | (WP_002522042.1 or HMPREF9206_RS00110 or HMPREF9206_RS03945 or WP_002514234.1 or WP_002514573.1) or (HMPREF9206_RS03375 or HMPREF9206_RS01865) | -
LPLIPAL2A141: Lysophospholipase L2 (2-acylglycerophosphotidate, n-C14:1) | 2-tetradec-7-enoyl-sn-glycerol 3-phosphate + H2O => Glycerol 3-phosphate + 2 H+ + tetradecenoate (n-C14:1) | cytosol | 3.1.1.5 | (HMPREF9206_RS03945 or HMPREF9206_RS00110 or WP_002522042.1 or WP_002514234.1 or WP_002514573.1) or (HMPREF9206_RS03375 or HMPREF9206_RS01865) | -
LPLIPAL2A160: Lysophospholipase L2 (2-acylglycerophosphotidate, n-C16:0) | 2-hexadecanoyl-sn-glycerol 3-phosphate + H2O => Glycerol 3-phosphate + 2 H+ + Hexadecanoate (n-C16:0) | cytosol | 3.1.1.5 | (WP_002514573.1 or WP_002514234.1 or WP_002522042.1 or HMPREF9206_RS03945 or HMPREF9206_RS00110) or (HMPREF9206_RS01865 or HMPREF9206_RS03375) | -
LPLIPAL2A161: Lysophospholipase L2 (2-acylglycerophosphotidate, n-C16:1) | 2-hexadec-9-enoyl-sn-glycerol 3-phosphate + H2O => Glycerol 3-phosphate + 2 H+ + Hexadecenoate (n-C16:1) | cytosol | 3.1.1.5 | (WP_002514573.1 or HMPREF9206_RS00110 or HMPREF9206_RS03945 or WP_002522042.1 or WP_002514234.1) or (HMPREF9206_RS03375 or HMPREF9206_RS01865) | -
LPLIPAL2A180: Lysophospholipase L2 (2-acylglycerophosphotidate, n-C18:0) | 2-octadecanoyl-sn-glycerol 3-phosphate + H2O => Glycerol 3-phosphate + 2 H+ + octadecanoate (n-C18:0) | cytosol | 3.1.1.5 | (HMPREF9206_RS03945 or HMPREF9206_RS00110 or WP_002522042.1 or WP_002514234.1 or WP_002514573.1) or (HMPREF9206_RS03375 or HMPREF9206_RS01865) | -
LPLIPAL2A181: Lysophospholipase L2 (2-acylglycerophosphotidate, n-C18:1) | 2-octadec-11-enoyl-sn-glycerol 3-phosphate + H2O => Glycerol 3-phosphate + 2 H+ + octadecenoate (n-C18:1) | cytosol | 3.1.1.5 | (WP_002514234.1 or WP_002522042.1 or HMPREF9206_RS00110 or HMPREF9206_RS03945 or WP_002514573.1) or (HMPREF9206_RS01865 or HMPREF9206_RS03375) | -
LPLIPAL2E120: Lysophospholipase L2 (2-acylglycerophosphoethanolamine, n-C12:0) | 2-Acyl-sn-glycero-3-phosphoethanolamine (n-C12:0) + H2O => laurate + sn-Glycero-3-phosphoethanolamine + H+ | cytosol | 3.1.1.5 | (WP_002522042.1 or HMPREF9206_RS00110 or HMPREF9206_RS03945 or WP_002514234.1 or WP_002514573.1) or (HMPREF9206_RS03375 or HMPREF9206_RS01865) | -
LPLIPAL2E140: Lysophospholipase L2 (2-acylglycerophosphoethanolamine, n-C14:0) | 2-Acyl-sn-glycero-3-phosphoethanolamine (n-C14:0) + H2O => sn-Glycero-3-phosphoethanolamine + H+ + tetradecanoate (n-C14:0) | cytosol | 3.1.1.5 | (WP_002514234.1 or WP_002522042.1 or HMPREF9206_RS03945 or HMPREF9206_RS00110 or WP_002514573.1) or (HMPREF9206_RS03375 or HMPREF9206_RS01865) | -
LPLIPAL2E141: Lysophospholipase L2 (2-acylglycerophosphoethanolamine, n-C14:1) | 2-Acyl-sn-glycero-3-phosphoethanolamine (n-C14:1) + H2O => sn-Glycero-3-phosphoethanolamine + H+ + tetradecenoate (n-C14:1) | cytosol | 3.1.1.5 | (HMPREF9206_RS03945 or HMPREF9206_RS00110 or WP_002522042.1 or WP_002514234.1 or WP_002514573.1) or (HMPREF9206_RS01865 or HMPREF9206_RS03375) | -
LPLIPAL2E160: Lysophospholipase L2 (2-acylglycerophosphoethanolamine, n-C16:0) | 2-Acyl-sn-glycero-3-phosphoethanolamine (n-C16:0) + H2O => sn-Glycero-3-phosphoethanolamine + H+ + Hexadecanoate (n-C16:0) | cytosol | 3.1.1.5 | (WP_002514234.1 or WP_002522042.1 or HMPREF9206_RS03945 or HMPREF9206_RS00110 or WP_002514573.1) or (HMPREF9206_RS01865 or HMPREF9206_RS03375) | -
LPLIPAL2E161: Lysophospholipase L2 (2-acylglycerophosphoethanolamine, n-C16:1) | 2-Acyl-sn-glycero-3-phosphoethanolamine (n-C16:1) + H2O => sn-Glycero-3-phosphoethanolamine + H+ + Hexadecenoate (n-C16:1) | cytosol | 3.1.1.5 | (WP_002514573.1 or HMPREF9206_RS03945 or HMPREF9206_RS00110 or WP_002522042.1 or WP_002514234.1) or (HMPREF9206_RS01865 or HMPREF9206_RS03375) | -
LPLIPAL2E180: Lysophospholipase L2 (2-acylglycerophosphoethanolamine, n-C18:0) | 2-Acyl-sn-glycero-3-phosphoethanolamine (n-C18:0) + H2O => sn-Glycero-3-phosphoethanolamine + H+ + octadecanoate (n-C18:0) | cytosol | 3.1.1.5 | (WP_002514234.1 or WP_002522042.1 or HMPREF9206_RS00110 or HMPREF9206_RS03945 or WP_002514573.1) or (HMPREF9206_RS01865 or HMPREF9206_RS03375) | -
LPLIPAL2E181: Lysophospholipase L2 (2-acylglycerophosphoethanolamine, n-C18:1) | 2-Acyl-sn-glycero-3-phosphoethanolamine (n-C18:1) + H2O => sn-Glycero-3-phosphoethanolamine + H+ + octadecenoate (n-C18:1) | cytosol | 3.1.1.5 | (WP_002514573.1 or HMPREF9206_RS00110 or HMPREF9206_RS03945 or WP_002522042.1 or WP_002514234.1) or (HMPREF9206_RS01865 or HMPREF9206_RS03375) | -
LPLIPAL2G120: Lysophospholipase L2 (2-acylglycerophosphoglycerol, n-C12:0) | 2-Acyl-sn-glycero-3-phosphoglycerol (n-C12:0) + H2O => laurate + Glycerophosphoglycerol + H+ | cytosol | 3.1.1.5 | (WP_002514573.1 or WP_002522042.1 or HMPREF9206_RS00110 or HMPREF9206_RS03945 or WP_002514234.1) or (HMPREF9206_RS03375 or HMPREF9206_RS01865) | -
LPLIPAL2G140: Lysophospholipase L2 (2-acylglycerophosphoglycerol, n-C14:0) | 2-Acyl-sn-glycero-3-phosphoglycerol (n-C14:0) + H2O => Glycerophosphoglycerol + H+ + tetradecanoate (n-C14:0) | cytosol | 3.1.1.5 | (WP_002514573.1 or WP_002514234.1 or WP_002522042.1 or HMPREF9206_RS00110 or HMPREF9206_RS03945) or (HMPREF9206_RS01865 or HMPREF9206_RS03375) | -
LPLIPAL2G141: Lysophospholipase L2 (2-acylglycerophosphoglycerol, n-C14:1) | 2-Acyl-sn-glycero-3-phosphoglycerol (n-C14:1) + H2O => Glycerophosphoglycerol + H+ + tetradecenoate (n-C14:1) | cytosol | 3.1.1.5 | (WP_002514573.1 or WP_002522042.1 or HMPREF9206_RS03945 or HMPREF9206_RS00110 or WP_002514234.1) or (HMPREF9206_RS01865 or HMPREF9206_RS03375) | -
LPLIPAL2G160: Lysophospholipase L2 (2-acylglycerophosphoglycerol, n-C16:0) | 2-Acyl-sn-glycero-3-phosphoglycerol (n-C16:0) + H2O => Glycerophosphoglycerol + H+ + Hexadecanoate (n-C16:0) | cytosol | 3.1.1.5 | (HMPREF9206_RS00110 or HMPREF9206_RS03945 or WP_002522042.1 or WP_002514234.1 or WP_002514573.1) or (HMPREF9206_RS03375 or HMPREF9206_RS01865) | -
LPLIPAL2G161: Lysophospholipase L2 (2-acylglycerophosphoglycerol, n-C16:1) | 2-Acyl-sn-glycero-3-phosphoglycerol (n-C16:1) + H2O => Glycerophosphoglycerol + H+ + Hexadecenoate (n-C16:1) | cytosol | 3.1.1.5 | (WP_002514573.1 or WP_002514234.1 or HMPREF9206_RS00110 or HMPREF9206_RS03945 or WP_002522042.1) or (HMPREF9206_RS01865 or HMPREF9206_RS03375) | -
LPLIPAL2G180: Lysophospholipase L2 (2-acylglycerophosphoglycerol, n-C18:0) | 2-Acyl-sn-glycero-3-phosphoglycerol (n-C18:0) + H2O => Glycerophosphoglycerol + H+ + octadecanoate (n-C18:0) | cytosol | 3.1.1.5 | (WP_002514573.1 or HMPREF9206_RS00110 or HMPREF9206_RS03945 or WP_002522042.1 or WP_002514234.1) or (HMPREF9206_RS03375 or HMPREF9206_RS01865) | -
LPLIPAL2G181: Lysophospholipase L2 (2-acylglycerophosphoglycerol, n-C18:1) | 2-Acyl-sn-glycero-3-phosphoglycerol (n-C18:1) + H2O => Glycerophosphoglycerol + H+ + octadecenoate (n-C18:1) | cytosol | 3.1.1.5 | (WP_002522042.1 or HMPREF9206_RS00110 or HMPREF9206_RS03945 or WP_002514234.1 or WP_002514573.1) or (HMPREF9206_RS03375 or HMPREF9206_RS01865) | -
PETHCT: Phosphoethanolamine Cytidyltransferase | CTP + O-phosphonatoethanaminium(1-) + H+ => CDP-ethanolamine(1-) + Diphosphate | cytosol | 2.7.7.14 | HMPREF9206_RS05000 | -
AGLPET: Alkyl Acylglycerol Phosphoethanolamine Transferase | 1-alkyl 2-acylglycerol + CDP-ethanolamine(1-) + H+ => 1-alkyl 2-acylglycerol 3-phosphoethanolamine + CMP + H2O | cytosol | - | HMPREF9206_RS04645 or WP_002513927.1 | -
r0480: S-Adenosyl-L-Methionine:Ethanolamine-Phosphate N-Methyltransferase | S-Adenosyl-L-methionine + O-phosphonatoethanaminium(1-) <=> N-methylethanolaminium phosphate(1-) + S-Adenosyl-L-homocysteine + H+ | cytosol | 2.1.1.103 | WP_002513170.1 | -
MEAPCT: CTP:N-methylethanolamine-phosphate cytidylyltransferase | N-methylethanolaminium phosphate(1-) + CTP + H+ <=> CDP-N-methylethanolamine + Diphosphate | cytosol | - | WP_002513081.1 or HMPREF9206_RS08395 | -